One subsystem of GCA_036503815.1 (dienerlab/2026_strain_course), a genome-scale metabolic model of an organism or community that the file does not name: 56 reactions and 13 genes.

1. L-Glutamate:NAD+ oxidoreductase (deaminating), EC 1.4.1.3
   H2O + NAD + L-Glutamate <-> H+ + NH3 + NADH + 2-Oxoglutarate  (cytosol)
   Genes: AP027764_1_2116

2. (S)-alpha-hydroxyglutarate dehydrogenase, EC 1.1.1.399
   NAD + (S)-2-Hydroxyglutarate <-> H+ + NADH + 2-Oxoglutarate  (cytosol)
   Genes: AP027764_1_854

3. rxn11732, EC 1.1.1.399
   NAD + 2-Hydroxyglutarate <-> H+ + NADH + 2-Oxoglutarate  (cytosol)
   Genes: AP027764_1_854

4. KETOGLUTREDUCT-RXN, EC 1.1.1.399
   NAD + (R)-2-Hydroxyglutarate <-> H+ + NADH + 2-Oxoglutarate  (cytosol)
   Genes: AP027764_1_854

5. Succinyl-CoA:acetyl-CoA C-acyltransferase, EC 2.3.1.16, 2.3.1.9
   CoA + 3-Oxoadipyl-CoA -> Acetyl-CoA + Succinyl-CoA  (cytosol)
   Genes: AP027764_1_1451 or AP027764_1_4415 or AP027764_1_939

6. Acetyl-CoA:acetyl-CoA C-acetyltransferase, EC 2.3.1.16, 2.3.1.9
   2 Acetyl-CoA <-> CoA + Acetoacetyl-CoA  (cytosol)
   Genes: AP027764_1_1451 or AP027764_1_4415 or AP027764_1_939

7. Acetoacetyl-CoA:acetate CoA-transferase, EC 2.8.3.1, 2.8.3.8
   Acetate + Acetoacetyl-CoA <-> Acetyl-CoA + Acetoacetate  (cytosol)
   Genes: AP027764_1_2181 or AP027764_1_4060

8. acetyl-CoA:propanoyl-CoA 2-C-acetyltransferase, EC 2.3.1.16, 2.3.1.9
   Acetyl-CoA + Propionyl-CoA <-> CoA + 2-Methylacetoacetyl-CoA  (cytosol)
   Genes: AP027764_1_1451 or AP027764_1_4415 or AP027764_1_939

9. Acetyl-CoA:propanoate CoA-transferase, EC 2.8.3.1, 2.8.3.8
   Acetyl-CoA + Propionate <-> Acetate + Propionyl-CoA  (cytosol)
   Genes: AP027764_1_2181 or AP027764_1_4060

10. Butanoyl-CoA:acetate CoA-transferase, EC 2.8.3.1, 2.8.3.8
   Acetate + Butyryl-CoA <-> Acetyl-CoA + Butyrate  (cytosol)
   Genes: AP027764_1_2181 or AP027764_1_4060

11. butanoyl-CoA:acetyl-CoA C-butanoyltransferase, EC 2.3.1.16, 2.3.1.9
   Acetyl-CoA + Butyryl-CoA <-> CoA + 3-Oxohexanoyl-CoA  (cytosol)
   Genes: AP027764_1_1451 or AP027764_1_4415 or AP027764_1_939

12. (S)-Hydroxyhexanoyl-CoA:NAD+ oxidoreductase, EC 1.1.1.35
   NAD + (S)-Hydroxyhexanoyl-CoA <-> H+ + NADH + 3-Oxohexanoyl-CoA  (cytosol)
   Genes: AP027764_1_1452 or AP027764_1_4414

13. Octanoyl-CoA:acetyl-CoA C-acyltransferase, EC 2.3.1.16, 2.3.1.9
   Acetyl-CoA + Octanoyl-CoA <-> CoA + 3-Oxodecanoyl-CoA  (cytosol)
   Genes: AP027764_1_1451 or AP027764_1_4415 or AP027764_1_939

14. (S)-Hydroxydecanoyl-CoA:NAD+ oxidoreductase, EC 1.1.1.35
   NAD + (S)-Hydroxydecanoyl-CoA <-> H+ + NADH + 3-Oxodecanoyl-CoA  (cytosol)
   Genes: AP027764_1_1452 or AP027764_1_4414

15. myristoyl-CoA:acetylCoA C-myristoyltransferase, EC 2.3.1.16, 2.3.1.9
   Acetyl-CoA + Myristoyl-CoA <-> CoA + 3-Oxopalmitoyl-CoA  (cytosol)
   Genes: AP027764_1_1451 or AP027764_1_4415 or AP027764_1_939

16. (S)-3-Hydroxyhexadecanoyl-CoA:NAD+ oxidoreductase, EC 1.1.1.35
   NAD + (S)-3-Hydroxyhexadecanoyl-CoA <-> H+ + NADH + 3-Oxopalmitoyl-CoA  (cytosol)
   Genes: AP027764_1_1452 or AP027764_1_4414

17. Decanoyl-CoA:acetyl-CoA C-acyltransferase, EC 2.3.1.16, 2.3.1.9
   Acetyl-CoA + Decanoyl-CoA <-> CoA + 3-Oxododecanoyl-CoA  (cytosol)
   Genes: AP027764_1_1451 or AP027764_1_4415 or AP027764_1_939

18. (S)-3-Hydroxydodecanoyl-CoA:NAD+ oxidoreductase, EC 1.1.1.35
   NAD + (S)-3-Hydroxydodecanoyl-CoA <-> H+ + NADH + 3-Oxododecanoyl-CoA  (cytosol)
   Genes: AP027764_1_1452 or AP027764_1_4414

19. Hexanoyl-CoA:acetyl-CoA C-acyltransferase, EC 2.3.1.16, 2.3.1.9
   Acetyl-CoA + Hexanoyl-CoA <-> CoA + 3-Oxooctanoyl-CoA  (cytosol)
   Genes: AP027764_1_1451 or AP027764_1_4415 or AP027764_1_939

20. (S)-Hydroxyoctanoyl-CoA:NAD+ oxidoreductase, EC 1.1.1.35
   NAD + (S)-Hydroxyoctanoyl-CoA <-> H+ + NADH + 3-Oxooctanoyl-CoA  (cytosol)
   Genes: AP027764_1_1452 or AP027764_1_4414

21. rxn03796, EC 2.3.1.16, 2.3.1.9
   CoA + Benzoyl acetyl-CoA <-> H+ + Acetyl-CoA + Benzoyl-CoA  (cytosol)
   Genes: AP027764_1_1451 or AP027764_1_4415 or AP027764_1_939

22. rxn03798, EC 2.8.3.1, 2.8.3.8
   Acetate + Lactoyl-CoA <-> H+ + L-Lactate + Acetyl-CoA  (cytosol)
   Genes: AP027764_1_2181 or AP027764_1_4060

23. Acyl-CoA:acetyl-CoA C-acyltransferase, EC 2.3.1.16, 2.3.1.9
   Acetyl-CoA + Acyl-CoA <-> CoA + 3-Oxoacyl-CoA  (cytosol)
   Genes: AP027764_1_1451 or AP027764_1_4415 or AP027764_1_939

24. (3S)-3-Hydroxyacyl-CoA:NAD+ oxidoreductase, EC 1.1.1.35
   NAD + (S)-3-Hydroxyacyl-CoA <-> H+ + NADH + 3-Oxoacyl-CoA  (cytosol)
   Genes: AP027764_1_1452 or AP027764_1_4414

25. Lauroyl-CoA:acetyl-CoA C-acyltransferase, EC 2.3.1.16, 2.3.1.9
   Acetyl-CoA + Lauroyl-CoA <-> CoA + 3-Oxotetradecanoyl-CoA  (cytosol)
   Genes: AP027764_1_1451 or AP027764_1_4415 or AP027764_1_939

26. (S)-3-Hydroxytetradecanoyl-CoA:NAD+ oxidoreductase, EC 1.1.1.35
   H+ + NADH + 3-Oxotetradecanoyl-CoA -> NAD + (S)-3-Hydroxytetradecanoyl-CoA  (cytosol)
   Genes: AP027764_1_1452 or AP027764_1_4414

27. 3-hydroxy-5-oxohexanoyl-CoA:acetate CoA-transferase, EC 2.8.3.1, 2.8.3.8
   H+ + Acetyl-CoA + 3-Hydroxy-5-oxohexanoate <-> Acetate + 3-Hydroxy-5-oxohexanoyl-CoA  (cytosol)
   Genes: AP027764_1_2181 or AP027764_1_4060

28. Acyl-CoA:acetate CoA-transferase, EC 2.8.3.1, 2.8.3.8
   Acetate + Acyl-CoA -> H+ + Acetyl-CoA + Alkanate  (cytosol)
   Genes: AP027764_1_2181 or AP027764_1_4060

29. rxn07681, EC 2.3.1.16, 2.3.1.9
   Acetyl-CoA + OPC6-CoA <-> CoA + 3-Oxo-OPC8-CoA  (cytosol)
   Genes: AP027764_1_1451 or AP027764_1_4415 or AP027764_1_939

30. rxn07680, EC 1.1.1.35
   NAD + 3-Hydroxy-OPC8-CoA <-> H+ + NADH + 3-Oxo-OPC8-CoA  (cytosol)
   Genes: AP027764_1_1452 or AP027764_1_4414

31. rxn07685, EC 2.3.1.16, 2.3.1.9
   Acetyl-CoA + OPC4-CoA <-> CoA + 3-Oxo-OPC6-CoA  (cytosol)
   Genes: AP027764_1_1451 or AP027764_1_4415 or AP027764_1_939

32. rxn07684, EC 1.1.1.35
   NAD + 3-Hydroxy-OPC6-CoA <-> H+ + NADH + 3-Oxo-OPC6-CoA  (cytosol)
   Genes: AP027764_1_1452 or AP027764_1_4414

33. rxn07689, EC 2.3.1.16, 2.3.1.9
   Acetyl-CoA + (+)-7-Isojasmonic acid CoA <-> CoA + 3-Oxo-OPC4-CoA  (cytosol)
   Genes: AP027764_1_1451 or AP027764_1_4415 or AP027764_1_939

34. rxn07688, EC 1.1.1.35
   NAD + 3-Hydroxy-OPC4-CoA <-> H+ + NADH + 3-Oxo-OPC4-CoA  (cytosol)
   Genes: AP027764_1_1452 or AP027764_1_4414

35. rxn07727, EC 2.3.1.16, 2.3.1.9
   Acetyl-CoA + (4Z,7Z,10Z,13Z,16Z,19Z)-Docosahexaenoyl-CoA <-> CoA + (6Z,9Z,12Z,15Z,18Z,21Z)-3-Oxotetracosahexa-6,9,12,15,18,21-enoyl-CoA  (cytosol)
   Genes: AP027764_1_1451 or AP027764_1_4415 or AP027764_1_939

36. rxn07743, EC 2.3.1.16, 2.3.1.9
   Acetyl-CoA + (4Z,7Z,10Z,13Z,16Z)-Docosapentaenoyl-CoA <-> CoA + (6Z,9Z,12Z,15Z,18Z)-3-Oxotetracosapenta-6,9,12,15,18-enoyl-CoA  (cytosol)
   Genes: AP027764_1_1451 or AP027764_1_4415 or AP027764_1_939

37. 7-methyl-3-oxo-6-octenoyl-CoA:acetyl-CoA C-acyltransferase, EC 2.3.1.16, 2.3.1.9
   CoA + 7-Methyl-3-oxo-6-octenoyl-CoA <-> Acetyl-CoA + 5-Methylhex-4-enoyl-CoA  (cytosol)
   Genes: AP027764_1_1451 or AP027764_1_4415 or AP027764_1_939

38. 3-methylcrotonyl-CoA:acetyl-CoA C-acyltransferase, EC 2.3.1.16, 2.3.1.9
   CoA + 5-Methyl-3-oxo-4-hexenoyl-CoA <-> H+ + Acetyl-CoA + Dimethylacryloyl-CoA  (cytosol)
   Genes: AP027764_1_1451 or AP027764_1_4415 or AP027764_1_939

39. Acetyl-CoA:hexanoate-CoA transferase, EC 2.8.3.1, 2.8.3.8
   Acetyl-CoA + Hexanoate <-> Acetate + Hexanoyl-CoA  (cytosol)
   Genes: AP027764_1_2181 or AP027764_1_4060

40. lactoyl-CoA:propanoate CoA-transferase, EC 2.8.3.1, 2.8.3.8
   Propionate + Lactoyl-CoA <-> H+ + L-Lactate + Propionyl-CoA  (cytosol)
   Genes: AP027764_1_2181 or AP027764_1_4060

41. (S)-3-Hydroxybutanoyl-CoA:NAD+ oxidoreductase, EC 1.1.1.35
   NAD + (S)-3-Hydroxybutyryl-CoA <-> H+ + NADH + Acetoacetyl-CoA  (cytosol)
   Genes: AP027764_1_1452 or AP027764_1_4414

42. (S)-3-Hydroxybutanoyl-CoA hydro-lyase, EC 4.2.1.55
   (S)-3-Hydroxybutyryl-CoA <-> H2O + Crotonyl-CoA  (cytosol)
   Genes: AP027764_1_4058

43. (3R)-3-Hydroxybutanoyl-CoA hydro-lyase, EC 4.2.1.55
   (R)-3-Hydroxybutanoyl-CoA <-> H2O + Crotonyl-CoA  (cytosol)
   Genes: AP027764_1_4058

44. rxn03874, EC 4.2.1.55
   H2O + H+ + Crotonyl-CoA <-> 3-Hydroxybutanoyl-CoA  (cytosol)
   Genes: AP027764_1_4058

45. Glutaconyl-1-CoA carboxy-lyase, EC 1.3.8.6
   Glutaconyl-1-CoA -> CO2 + Crotonyl-CoA  (cytosol)
   Genes: AP027764_1_2174

46. 3alpha,7alpha,24-trihydroxy-5beta-cholestanoyl-CoA:NAD+ oxidoreductase, EC 1.1.1.35
   NAD + 3alpha,7alpha,24-Trihydroxy-5beta-cholestanoyl-CoA <-> H+ + NADH + 3alpha,7alpha-Dihydroxy-5beta-24-oxocholestanoyl-CoA  (cytosol)
   Genes: AP027764_1_1452 or AP027764_1_4414

47. acetyl-CoA C-acyltransferase, putative / 3-ketoacyl-CoA thiolase, putative, EC 2.3.1.16, 2.3.1.9
   CoA + 3alpha,7alpha-Dihydroxy-5beta-24-oxocholestanoyl-CoA -> Propionyl-CoA + Chenodeoxyglycocholoyl-CoA  (cytosol)
   Genes: AP027764_1_1451 or AP027764_1_4415 or AP027764_1_939

48. 3alpha,7alpha,12alpha,24-tetrahydroxy-5beta-cholestanoyl-CoA:NAD+ oxidoreductase, EC 1.1.1.35
   NAD + 3alpha,7alpha,12alpha,24-Tetrahydroxy-5beta-cholestanoyl-CoA <-> H+ + NADH + 3alpha,7alpha,12alpha-Trihydroxy-5beta-24-oxocholestanoyl-CoA  (cytosol)
   Genes: AP027764_1_1452 or AP027764_1_4414

49. 3alpha,7alpha,12alpha,24-tetrahydroxy-5beta-cholestanoyl-CoA:NAD+ oxidoreductase, EC 1.1.1.35
   NAD + (24R,25R)-3alpha,7alpha,12alpha,24-Tetrahydroxy-5beta-cholestan-26- oyl-CoA <-> H+ + NADH + 3alpha,7alpha,12alpha-Trihydroxy-5beta-24-oxocholestanoyl-CoA  (cytosol)
   Genes: AP027764_1_1452 or AP027764_1_4414

50. (3S)-3-Hydroxyacyl-CoA:NAD+ oxidoreductase, EC 1.1.1.35
   NAD + (Hydroxymethylphenyl)succinyl-CoA <-> H+ + NADH + Benzoylsuccinyl-CoA  (cytosol)
   Genes: AP027764_1_1452 or AP027764_1_4414

51. (S)-3-hydroxyacyl-CoA:NAD+ oxidoreductase, EC 1.1.1.35
   H+ + NADH + 3-Oxoadipyl-CoA -> NAD + (3S)-3-Hydroxyadipyl-CoA  (cytosol)
   Genes: AP027764_1_1452 or AP027764_1_4414

52. 3-hydroxy-5-methylhex-4-enoyl-CoA:NAD+ oxidoreductase, EC 1.1.1.35
   NAD + 3-Hydroxy-5-methylhex-4-enoyl-CoA <-> H+ + NADH + 5-Methyl-3-oxo-4-hexenoyl-CoA  (cytosol)
   Genes: AP027764_1_1452 or AP027764_1_4414

53. 3-hydroxyacyl-CoA dehydrogenase (3-oxooctadecanoyl-CoA), EC 1.1.1.35
   NAD + (S)-3-Hydroxyoctadecanoyl-CoA -> H+ + NADH + 3-Oxostearoyl-CoA  (cytosol)
   Genes: AP027764_1_1452 or AP027764_1_4414

54. 3-ketoacyl-CoA thiolase, EC 2.3.1.16, 2.3.1.9
   CoA + 3-Oxostearoyl-CoA -> H+ + Acetyl-CoA + Palmitoyl-CoA  (cytosol)
   Genes: AP027764_1_1451 or AP027764_1_4415 or AP027764_1_939

55. phenazine-1-carboxylic acid synthesis, step 2, EC 1.1.1.399
   H2O + 2-amino-2-deoxyisochorismic acid -> H+ + Pyruvate + trans-2,3-dihydro-3-hydroxyanthranilic acid  (cytosol)
   Genes: AP027764_1_3228 or AP027764_1_342 or AP027764_1_854

56. 3-Hydroxy-2-methylpropanoate:NAD+ oxidoreductase, EC 1.1.1.35
   NAD + (2R)-3-hydroxy-2-methylpropanoate <-> H+ + NADH + (2S)-2-methyl-3-oxopropanoate  (cytosol)
   Genes: AP027764_1_1452 or AP027764_1_4414

Genes: AP027764_1_1451, AP027764_1_4415, AP027764_1_939, AP027764_1_2116, AP027764_1_2181, AP027764_1_4060, AP027764_1_1452, AP027764_1_4414, AP027764_1_4058, AP027764_1_2174, AP027764_1_854, AP027764_1_3228, AP027764_1_342

Subsystem: L-glutamate degradation V (via hydroxyglutarate)